transport in an organism or community that the file does not name
Subsystem of Model Exported from COBRA Toolbox (emilpaulitz/PCM), a genome-scale metabolic model of an organism or community that the file does not name. It holds 113 reactions and 9 genes.

- gamma-L-Glutamyl-L-cysteine [chloroplast] => gamma-L-Glutamyl-L-cysteine [cytosol]. t_CLT, no gene assigned.
- Glycolate [chloroplast] <=> Glycolate [cytosol] + photorespiration exchange constraint [chloroplast]. glycolate transporter, no gene assigned.
- Glycerate [chloroplast] <=> D-glycerate [cytosol] + photorespiration exchange constraint [chloroplast]. glycerate transporter, no gene assigned.
- Maltose [chloroplast] => Maltose [cytosol]. t_MEX, no gene assigned.
- Orthophosphate [chloroplast] + Phosphoenolpyruvate [cytosol] <=> Orthophosphate [cytosol] + Phosphoenolpyruvate [chloroplast]. t_PPT, no gene assigned.
- Orthophosphate [chloroplast] + D-Erythrose 4-phosphate [cytosol] => Orthophosphate [cytosol] + Erythrose 4-phosphate [chloroplast]. t_XPT_E4P, no gene assigned.
- Orthophosphate [chloroplast] + D-Ribulose 5-phosphate [cytosol] => Orthophosphate [cytosol] + Ribulose 5-phosphate [chloroplast]. t_XPT_R5P, no gene assigned.
- Orthophosphate [chloroplast] + D-Xylulose 5-phosphate [cytosol] => Orthophosphate [cytosol] + Xylulose 5-phosphate [chloroplast]. t_XPT_X5P, no gene assigned.
- Glucose [chloroplast] => Glucose [cytosol]. t_pGlcT, no gene assigned.
- Acetate [cytosol] <=> Acetate [chloroplast]. AC diffusion, no gene assigned.
- Adenosine 5-monophosphate [chloroplast] => Adenosine 5-monophosphate [cytosol]. Brittle1 protein transporter, no gene assigned.
- Adenosine 5-monophosphate [chloroplast] + NAD+ [cytosol] <=> NAD+ [chloroplast] + Adenosine 5-monophosphate [cytosol]. NAD transporter, no gene assigned.
- Adenosine 5-diphosphate [chloroplast] => Adenosine 5-diphosphate [cytosol]. Brittle1 protein transporter, no gene assigned.
- Adenosine 5-triphosphate [cytosol] + Adenosine 5-diphosphate [chloroplast] <=> Adenosine 5-triphosphate [chloroplast] + Adenosine 5-diphosphate [cytosol]. t_NTT, no gene assigned.
- Adenosine 5-triphosphate [chloroplast] => Adenosine 5-triphosphate [cytosol]. Brittle1 protein transporter, no gene assigned.
- 3 Adenosine 5-triphosphate [cytosol] + 3 H2O, water [cytosol] => 3 Adenosine 5-diphosphate [cytosol] + Orthophosphate [chloroplast] + 2 Orthophosphate [cytosol] + 3 H+, proton [chloroplast]. Import Pi, no gene assigned.
- Adenosine 5-diphosphate [chloroplast] + NAD+ [cytosol] <=> NAD+ [chloroplast] + Adenosine 5-diphosphate [cytosol]. NAD transporter, no gene assigned.
- H+, proton [cytosol] <=> H+, proton [chloroplast]. transport, PC, no gene assigned.
- H+, proton [cytosol] + Pyruvate [cytosol] <=> Pyruvate [chloroplast] + H+, proton [chloroplast]. Tr_Pyr_H_hc, no gene assigned.
- Pyruvate [chloroplast] + Malate [cytosol] <=> Malate [chloroplast] + Pyruvate [cytosol]. Tr_Pyr_Mal_hc, no gene assigned.
- alpha-Ketoglutarate, 2-Oxoglutarate [cytosol] + Malate [chloroplast] => alpha-Ketoglutarate, 2-Oxoglutarate [chloroplast] + Malate [cytosol]. t_DiT1, no gene assigned.
- Glutamate [chloroplast] + Malate [cytosol] => Glutamate [cytosol] + Malate [chloroplast]. t_DiT2, no gene assigned.
- Glutamate [cytosol] => Glutamate [chloroplast]. Glu importer, no gene assigned.
- Oxaloacetate [cytosol] + Malate [chloroplast] => Oxaloacetate [chloroplast] + Malate [cytosol]. t_DiT1b, no gene assigned.
- Adenosine 5-triphosphate [cytosol] + Adenosine 5-diphosphate [chloroplast] + Orthophosphate [chloroplast] => Adenosine 5-triphosphate [chloroplast] + Adenosine 5-diphosphate [cytosol] + Orthophosphate [cytosol]. Nucleotide transporter, no gene assigned.
- N-Carbamoyl-L-aspartate [chloroplast] <=> N-Carbamoyl-L-aspartate [cytosol] + Pyrimidine (precursor) ex-/import pseudo metabolite [chloroplast]. transport, CAs, no gene assigned.
- H+, proton [cytosol] + Uracil [cytosol] + Pyrimidine (precursor) ex-/import pseudo metabolite [chloroplast] => H+, proton [chloroplast] + Uracil [chloroplast]. transport, Uracil, encoded by ATIshikawa_5G12420.
- Cytidine 5-monophosphate [chloroplast] <=> Cytidine 5-monophosphate [cytosol]. transport, CMP, no gene assigned.
- CO2, carbon dioxide [cytosol] <=> CO2, carbon dioxide [chloroplast]. CO2 diffusion, no gene assigned.
- CoA [cytosol] <=> CoA [chloroplast]. transport, Coenzyme-A, no gene assigned.
- Cytidine triphosphate [cytosol] <=> Cytidine triphosphate [chloroplast]. transport, CTP, no gene assigned.
- Fumarate [chloroplast] => Fumarate [cytosol]. Fum exporter, no gene assigned.
- Guanosine diphosphate [cytosol] <=> Guanosine diphosphate [chloroplast]. transport, GDP, no gene assigned.
- Orthophosphate [chloroplast] + beta-D-glucose 6-phosphate [cytosol] => Orthophosphate [cytosol] + beta-D-glucose 6-phosphate [chloroplast]. G6P exporter, no gene assigned.
- Guanosine triphosphate [cytosol] <=> Guanosine triphosphate [chloroplast]. transport, GTP, no gene assigned.
- H2O, water [cytosol] <=> H2O, water [chloroplast]. H2O diffusion, no gene assigned.
- Hydrosulfide [cytosol] <=> Hydrosulfide [chloroplast]. H2S diffusion, no gene assigned.
- Homocysteine [chloroplast] => Homocysteine [cytosol]. H-Cys exporter, no gene assigned.
- 3-Methyl-2-oxobutanoate [chloroplast] <=> 3-Methyl-2-oxobutanoate [cytosol]. transport, MOB, no gene assigned.
- Nicotinic acid ribonucleotide [chloroplast] <=> Nicotinic acid ribonucleotide [cytosol]. transport, NAR, no gene assigned.
- NAD+ [cytosol] <=> NAD+ [chloroplast]. NAD transporter, no gene assigned.
- Nitrite [cytosol] => Nitrite [chloroplast]. NO2 transporter, no gene assigned.
- O2, oxygen [cytosol] <=> O2, oxygen [chloroplast]. O2 diffusion, no gene assigned.
- Phenylalanine [chloroplast] => Phenylalanine [cytosol]. Phe exporter, no gene assigned.
- D-Ribose [cytosol] => D-Ribose [chloroplast]. Polyol transporter 5, no gene assigned.
- 5-Phosphoribosyl 1-pyrophosphate [chloroplast] => 5-Phosphoribosyl 1-pyrophosphate [cytosol]. PRPP exporter, no gene assigned.
- Serine [chloroplast] => Serine [cytosol]. Ser exporter, no gene assigned.
- Sulfate [cytosol] <=> Sulfate [chloroplast]. SO4 diffusion, no gene assigned.
- Orthophosphate [cytosol] + Glyceraldehyde 3-phosphate [chloroplast] <=> Orthophosphate [chloroplast] + Glyceraldehyde 3-phosphate [cytosol]. TP/Pi translocator, no gene assigned.
- Orthophosphate [cytosol] + Dihydroxyacetone phosphate [chloroplast] <=> Orthophosphate [chloroplast] + Dihydroxyacetone phosphate [cytosol]. TP/Pi translocator, no gene assigned.
- (R)-N6-dihydrolipoyl-L-lysyl-(protein) [cytosol] <=> (R)-N6-dihydrolipoyl-L-lysyl-(protein) [chloroplast]. transport, dAD, no gene assigned.
- Shikimate [chloroplast] <=> Shikimate [cytosol]. transport, SA, no gene assigned.
- Lysine [chloroplast] => Lysine [cytosol]. Lys exporter, no gene assigned.
- [FA0705] CoA 16:0 [Palmitoyl-CoA] [outerChloroplastEnvelopeMembrane] => [FA0705] CoA 16:0 [Palmitoyl-CoA] [cytosol]. ABC Acyl Transporter D family member 2, chloroplastic, encoded by ATIshikawa_1G49840.
- [FA0705] CoA 18:0 [Stearoyl-CoA] [outerChloroplastEnvelopeMembrane] => [FA0705] CoA 18:0 [Stearoyl-CoA] [cytosol]. ABC Acyl Transporter D family member 2, chloroplastic, encoded by ATIshikawa_1G49840.
- [FA0705] CoA 18:1(9Z) [Oleoyl-CoA] [outerChloroplastEnvelopeMembrane] => [FA0705] CoA 18:1(9Z) [Oleoyl-CoA] [cytosol]. ABC Acyl Transporter D family member 2, chloroplastic, encoded by ATIshikawa_1G49840.
- [FA0101] FA 16:0 [chloroplast] => [FA0101] FA 16:0 [outerChloroplastEnvelopeMembrane]. protein FATTY ACID EXPORT 1, chloroplastic, encoded by ATIshikawa_3G52340.
- [FA0101] FA 18:0 [chloroplast] => [FA0101] FA 18:0 [outerChloroplastEnvelopeMembrane]. protein FATTY ACID EXPORT 1, chloroplastic, encoded by ATIshikawa_3G52340.
- [FA0101] FA 18:1(9Z) [chloroplast] => [FA0101] FA 18:1(9Z) [outerChloroplastEnvelopeMembrane]. Protein FATTY ACID EXPORT 1, chloroplastic, encoded by ATIshikawa_3G52340.
- [GP0101] PC(16:0/18:2(9Z,12Z)) [cytosol] <=> [GP0101] PC(16:0/18:2(9Z,12Z)) [outerChloroplastEnvelopeMembrane]. transport, PC, no gene assigned.
- [GP0101] PC(18:1(9Z)_18:2(9Z,12Z)) [cytosol] <=> [GP0101] PC(18:1(9Z)_18:2(9Z,12Z)) [outerChloroplastEnvelopeMembrane]. transport, PC, no gene assigned.
- [GP0101] PC(18:2(9Z,12Z)/18:2(9Z,12Z)) [cytosol] <=> [GP0101] PC(18:2(9Z,12Z)/18:2(9Z,12Z)) [outerChloroplastEnvelopeMembrane]. transport, PC, no gene assigned.
- [GP1001] PA(16:0/18:2(9Z,12Z)), eukaryotic [outerChloroplastEnvelopeMembrane] => [GP1001] PA(16:0/18:2(9Z,12Z)), eukaryotic [chloroplastMembrane]. transport, PA, encoded by ATIshikawa_1G28380 and At1g27695 and ATIshikawa_1G58300 and At3g06960 and ATIshikawa_3G29510.
- [GP1001] PA(18:1(9Z)_18:2(9Z,12Z)) [outerChloroplastEnvelopeMembrane] => [GP1001] PA(18:1(9Z)_18:2(9Z,12Z)) [chloroplastMembrane]. transport, PA, encoded by ATIshikawa_1G28380 and At1g27695 and ATIshikawa_1G58300 and At3g06960 and ATIshikawa_3G29510.
- [GP1001] PA(18:2(9Z,12Z)/18:2(9Z,12Z)) [outerChloroplastEnvelopeMembrane] => [GP1001] PA(18:2(9Z,12Z)/18:2(9Z,12Z)) [chloroplastMembrane]. transport, PA, encoded by ATIshikawa_1G28380 and At1g27695 and ATIshikawa_1G58300 and At3g06960 and ATIshikawa_3G29510.
- [FA0705] CoA 18:2(9Z,12Z) [Linoleoyl-CoA] [chloroplastMembrane] => [FA0705] CoA 18:2(9Z,12Z) [Linoleoyl-CoA] [cytosol]. fatty acid binding proteins, encoded by ATIshikawa_1G49840.
- [FA0705] CoA 18:3(9Z,12Z,15Z) [Linolenoyl-CoA] [chloroplastMembrane] => [FA0705] CoA 18:3(9Z,12Z,15Z) [Linolenoyl-CoA] [cytosol]. fatty acid binding proteins, encoded by ATIshikawa_1G49840.
- 3-beta-D-Galactosyl-sn-glycerol [chloroplast] <=> 3-beta-D-Galactosyl-sn-glycerol [cytosol]. transport, beta-GG, no gene assigned.
- [FA0201] FA 18:4;O [(15Z)-12-Oxophyto-10,15-dienoate] [chloroplastMembrane] <=> [FA0201] FA 18:4;O [(15Z)-12-Oxophyto-10,15-dienoate] [cytosol]. transport, OPDA, no gene assigned.
- tRNA(Glu) [cytosol] <=> tRNA(Glu) [chloroplast]. transport, tRNA, no gene assigned.
- S-Adenosylmethionine [chloroplast] + Adenosylhomocysteine [cytosol] <=> Adenosylhomocysteine [chloroplast] + S-Adenosylmethionine [cytosol]. adomet / adohcy exchange, no gene assigned. see doi.org/10.1104/pp.106.086975 , doi.org/10.3389/fpls.2021.643403
- Ammonia [cytosol] => Ammonia [chloroplast]. Ammonia transporter, no gene assigned.
- Xanthoxin [chloroplast] => Xanthoxin [cytosol]. Xanthoxin transporter, precursor for ABA production, no gene assigned. 10.1073/pnas.2502160122
- 4-Aminobenzoate; p-ABA [chloroplast] => 4-Aminobenzoate; p-ABA [cytosol] + THF biosynthesis ex-/import constraint [chloroplast]. p-ABA transporter, precursor for THF production, no gene assigned. 10.1111/j.1399-3054.2006.00587.x
- 5,6,7,8-Tetrahydrofolate [cytosol] + THF biosynthesis ex-/import constraint [chloroplast] <=> 5,6,7,8-Tetrahydrofolate [chloroplast]. Tr_THF, no gene assigned. 10.1111/j.1399-3054.2006.00587.x
- trans-Zeatin riboside [chloroplast] => trans-Zeatin riboside [cytosol]. trans-zeatin riboside transporter, precursor for zeatin/cytokininin production, no gene assigned.
- Riboflavin [chloroplast] => Riboflavin [cytosol]. riboflavin transporter, no gene assigned. Riboflavin produced in chloroplasts and metabolized in plastid, cytosol, mitochondrion according to Sandoval et al 2008 ( 10.1074/jbc.M803416200 )
- 2-Oxoglutaramate [cytosol] => 2-Oxoglutaramate [chloroplast]. 2-Oxoglutaramate transporter, no gene assigned.
- 2-Oxosuccinamate [cytosol] => 2-Oxosuccinamate [chloroplast]. 2-Oxosuccinamate transporter, no gene assigned.
- Deoxycytidine [cytosol] => Deoxycytidine [chloroplast]. Transport of Deoxycytidine from rest of the cell, no gene assigned. Cytidine synthesis occurs in the cytosol exclusively, but the reactions downstream are identified in chloroplast
- dCMP [cytosol] => dCMP [chloroplast]. Transport of dCMP from rest of the cell, no gene assigned. Cytidine synthesis occurs in the cytosol exclusively, but the reactions downstream are identified in chloroplast
- Sucrose [cytosol] => Sucrose [chloroplast]. Sucrose transporter, encoded by At5g59250.
- 3-Aminopropanal [cytosol] => 3-Aminopropanal [chloroplast]. 3-Aminopropanal transporter, no gene assigned. Uniprot information of subcellular localization of enzymes producing or consuming 3-Aminopropanal
- (R)-S-Lactoylglutathione [chloroplast] => (R)-S-Lactoylglutathione [cytosol]. Transport of Lactoylglutathione to rest of the cell, no gene assigned. Evidence for production exists (Q8W593); further pathway unclear; export for metabolism in mitochondria
- Methylglyoxal [cytosol] => Methylglyoxal [chloroplast]. Transport of Methylglyoxal from rest of the cell, no gene assigned. There is evidence for de-toxification of Methylglyoxal, so add import
- alpha,alpha-Trehalose [chloroplast] => alpha,alpha-Trehalose [cytosol]. Transport of alpha,alpha-Trehalose to rest of the cell, no gene assigned.
- GDP-L-fucose [chloroplast] => GDP-L-fucose [cytosol]. Transport of GDP-L-fucose to rest of the cell, no gene assigned. required for cell wall biosynthesis doi.org/10.1104/pp.103.022368
- Octanoic acid [chloroplast] => Octanoic acid [cytosol]. Transport of Octanoic acid to rest of the cell, no gene assigned. Evidence for enzymes producing is there, but furhter fate is unclear
- Decanoic acid [chloroplast] => Decanoic acid [cytosol]. Transport of Decanoic acid to rest of the cell, no gene assigned. Evidence for enzymes producing is there, but furhter fate is unclear
- Dodecanoic acid [chloroplast] => Dodecanoic acid [cytosol]. Transport of Dodecanoic acid to rest of the cell, no gene assigned. Evidence for enzymes producing is there, but furhter fate is unclear
- Tetradecanoic acid [chloroplast] => Tetradecanoic acid [cytosol]. Transport of Tetradecanoic acid to rest of the cell, no gene assigned. Evidence for enzymes producing is there, but furhter fate is unclear
- 9beta-Pimara-7,15-diene [chloroplast] => 9beta-Pimara-7,15-diene [cytosol]. Transport of 9beta-Pimara-7,15-diene to rest of the cell, no gene assigned. precursor for oryzallexins, but further pathway's sub-cellular localization unknown doi.org/10.1111/j.1365-313x.2010.04408.x
- (+)-Sandaracopimaradiene [chloroplast] => (+)-Sandaracopimaradiene [cytosol]. Transport of Sandaracopimaradiene to rest of the cell, no gene assigned. precursor for oryzallexins, but further pathway's sub-cellular localization unknown dx.doi.org/10.1104/pp.111.187518
- ent-Isokaurene [chloroplast] => ent-Isokaurene [cytosol]. Transport of ent-Isokaurene to rest of the cell, no gene assigned. Diterpene synthesized in chloroplasts, but further pathway's sub-cellular localization unknown 10.1016/j.febslet.2011.09.038
- Primary fluorescent chlorophyll catabolite [chloroplast] => Primary fluorescent chlorophyll catabolite [cytosol]. Transport of primary fluorescent chlorophyll catabolite to rest of the cell, no gene assigned.
- ent-Kaurene [chloroplast] => ent-Kaurene [cytosol]. Transport of ent-kaurene to rest of the cell, no gene assigned.
- alpha-Tocopherol [chloroplast] => alpha-Tocopherol [cytosol]. Transport of alpha-Tocopherol to rest of the cell, no gene assigned.
- Pyridoxal phosphate [cytosol] => Pyridoxal phosphate [chloroplast]. Transport of Pyridoxal phosphate; vitamin B6 from rest of the cell, no gene assigned. Biosynthesis is cytosolic (doi.org/10.1073/pnas.0506228102) but B6 and enzymes interconverting its vitamers have been found in chloroplasts (e.g. doi.org/10.1016/j.plaphy.2010.10.003)
- Selenate [cytosol] <=> Selenate [chloroplast]. Diffusion of selenate (analogously to SO4), no gene assigned.
- Selenohomocysteine [chloroplast] => Selenohomocysteine [cytosol]. Transport of Selenohomocysteine, no gene assigned.
- Choline [cytosol] => Choline [chloroplast]. Choline transporter, no gene assigned. 10.1006/MBEN.2000.0158
- L-Tryptophan [chloroplast] => Melatonin biosynthesis ex-/import constraint [chloroplast] + L-Tryptophan [cytosol]. transport of tryptophan, no gene assigned.
- Melatonin biosynthesis ex-/import constraint [chloroplast] + Serotonin [cytosol] => Serotonin [chloroplast]. transport of serotonin, no gene assigned.
- Melatonin biosynthesis ex-/import constraint [chloroplast] + 5-Methoxytryptamine [cytosol] => 5-Methoxytryptamine [chloroplast]. transport of 5-methoxytryptamine, no gene assigned.
- N-Acetylserotonin [chloroplast] => Melatonin precursor export pseudo metabolite [chloroplast] + N-Acetylserotonin [cytosol]. transport of N-Acetylserotonin, no gene assigned.
- Melatonin [chloroplast] => Melatonin precursor export pseudo metabolite [chloroplast] + Melatonin [cytosol]. transport of melatonin, no gene assigned.
- CO [chloroplast] => CO [cytosol]. CO diffusion of the chloroplast, no gene assigned. Unclear fate; let CO be exported
- Putrescine [chloroplast] => Putrescine [cytosol]. Transport of Putrescine to rest of the cell, no gene assigned. Necessary based on enzymes producing/consuming putrescine
- Succinate [chloroplast] => Succinate [cytosol]. Transport of Succinate to rest of the cell, no gene assigned. Fate of succinate in chloroplasts of plants is unknown; export it
- myo-Inositol [chloroplast] => myo-Inositol [cytosol]. Transport of myo-Inositol to rest of the cell, no gene assigned. Known to be shared in the whole plant doi.org/10.1105/tpc.10.5.753 doi.org/10.1111/j.1365-3040.1996.tb00023.x
- Orthophosphate [cytosol] + Dihydroxyacetone phosphate [chloroplast] + 3-Phosphoglycerate [cytosol] => Orthophosphate [chloroplast] + Dihydroxyacetone phosphate [cytosol] + 3-Phosphoglycerate [chloroplast]. t TPT DAP, no gene assigned.
- Orthophosphate [cytosol] + 3-Phosphoglycerate [chloroplast] <=> Orthophosphate [chloroplast] + 3-Phosphoglycerate [cytosol]. TP/Pi translocator, no gene assigned.
- Orthophosphate [cytosol] + Glyceraldehyde 3-phosphate [chloroplast] + 3-Phosphoglycerate [cytosol] => Orthophosphate [chloroplast] + Glyceraldehyde 3-phosphate [cytosol] + 3-Phosphoglycerate [chloroplast]. t TPT G3P, no gene assigned.

Genes: ATIshikawa_5G12420, ATIshikawa_1G49840, ATIshikawa_3G52340, ATIshikawa_1G28380, At1g27695, ATIshikawa_1G58300, At3g06960, ATIshikawa_3G29510, At5g59250